1290427.3 (emmamglass/PATHGENN): Amino sugar and nucleotide sugar metabolism
Organism: Rickettsia prowazekii str. NMRC Madrid E
5 reactions and 5 genes.
The model file names no subsystems; reactions are grouped by the subsystem or pathway that their identifiers have in BiGG, VMH, KEGG or MetaCyc, so a group may be only a fragment of its pathway.
The model names genes by KEGG entries, such as rpn:H374_6160. These are probably homologs, not this organism's own genes.

- N-Acetyl-D-glucosamine1-phosphate + UTP <=> PPi + UDP-N-acetylglucosamine in the cytosol. Udp-N-Acetylglucosamine Diphosphorylase (EC 2.7.7.23), encoded by rpn:H374_6160 or rpr:RP454.
- UDP-N-acetylglucosamine <=> UDP-N-acetyl-D-mannosamine in the cytosol. UDP-N-acetyl-D-glucosamine 2-epimerase (EC 5.1.3.14), encoded by rpr:RP334.
- UDP-N-acetylglucosamine + Phosphoenolpyruvate => UDP-N-acetylglucosamine enolpyruvate + Phosphate in the cytosol. Phosphoenolpyruvate:Udp-N-Acetyl-D-Glucosamine 1-Carboxyvinyl-Transferase (EC 2.5.1.7), encoded by rpn:H374_4820.
- NADP + UDP-MurNAc <=> NADPH + H+ + UDP-N-acetylglucosamine enolpyruvate in the cytosol. UDP-N-acetylmuramate:NADP+ oxidoreductase (EC 1.1.1.158, 1.3.1.98), encoded by rpn:H374_8430.
- UDP-MurNAc + NAD <=> NADH + H+ + UDP-N-acetylglucosamine enolpyruvate in the cytosol. UDP-N-acetylmuramate:NADP+ oxidoreductase (EC 1.1.1.158, 1.3.1.98), encoded by rpn:H374_8430.